PHLOROGLUCINOL-DEG-PWY in an organism or community that the file does not name
Subsystem of azospira_genomic (mishakula-group/community_sampling), a genome-scale metabolic model of an organism or community that the file does not name. It holds 4 reactions and 1 gene.
The model file names no subsystems; reactions are grouped by the subsystem or pathway that their identifiers have in BiGG, VMH, KEGG or MetaCyc, so a group may be only a fragment of its pathway.

reaction | equation | compartment | EC | gene rule | PMID
oryzae_rxn00875_oryzae_c0_oryzae_c: Butanoyl-CoA:acetate CoA-transferase | Acetate0 [oryzae_c] + Butyryl-CoA0 [oryzae_c] + 0.01 oryzae_rxn00875_oryzae_c0_oryzae_c upper bound [fraction_reaction] <-> Acetyl-CoA0 [oryzae_c] + Butyrate0 [oryzae_c] + 0.01 oryzae_rxn00875_oryzae_c0_oryzae_c lower bound [fraction_reaction] | several | 2.8.3.1, 2.8.3.8 | oryzae_NC_016616_1_3710616_3711887 | -
oryzae_ACACCT_oryzae_c: Acetoacetyl-CoA:acetate CoA-transferase | Acetate0 [oryzae_c] + Acetoacetyl-CoA0 [oryzae_c] + 0.01 oryzae_ACACCT_oryzae_c upper bound [fraction_reaction] <-> Acetyl-CoA0 [oryzae_c] + Acetoacetate0 [oryzae_c] + 0.01 oryzae_ACACCT_oryzae_c lower bound [fraction_reaction] | several | 2.8.3.1, 2.8.3.8 | oryzae_NC_016616_1_3710616_3711887 | -
oryzae_rxn07623_oryzae_c0_oryzae_c: 3-hydroxy-5-oxohexanoyl-CoA:acetate CoA-transferase | H+0 [oryzae_c] + Acetyl-CoA0 [oryzae_c] + 3-Hydroxy-5-oxohexanoate0 [oryzae_c] + 0.01 oryzae_rxn07623_oryzae_c0_oryzae_c upper bound [fraction_reaction] <-> Acetate0 [oryzae_c] + 3-Hydroxy-5-oxohexanoyl-CoA0 [oryzae_c] + 0.01 oryzae_rxn07623_oryzae_c0_oryzae_c lower bound [fraction_reaction] | several | 2.8.3.1, 2.8.3.8 | oryzae_NC_016616_1_3710616_3711887 | -
oryzae_rxn08733_oryzae_c0_oryzae_c: Acetyl-CoA:hexanoate-CoA transferase | Acetyl-CoA0 [oryzae_c] + Hexanoate0 [oryzae_c] + 0.01 oryzae_rxn08733_oryzae_c0_oryzae_c upper bound [fraction_reaction] <-> Acetate0 [oryzae_c] + Hexanoyl-CoA0 [oryzae_c] + 0.01 oryzae_rxn08733_oryzae_c0_oryzae_c lower bound [fraction_reaction] | several | 2.8.3.1, 2.8.3.8 | oryzae_NC_016616_1_3710616_3711887 | -